Pathway: Monobactam biosynthesis - Dolichospermum sp. UKL201
KEGG pathway doz00261
Organism: Dolichospermum sp. UKL201 (Prokaryotes > Bacteria > Cyanobacteriota > Dolichospermum)
Derived from the reference map by orthology, which does not show that the pathway is active here.
Only part of this genome's gene assignments is listed here.
Class: Metabolism > Biosynthesis of other secondary metabolites

[Reactions]
- L-Aspartate => 4-Phospho-L-aspartate. ATP + L-Aspartate <=> ADP + 4-Phospho-L-aspartate (R00480, EC 2.7.2.4). Catalysed by aspartate kinase: HEP80_23315.
- Sulfate => Adenylyl sulfate. ATP + Sulfate <=> Diphosphate + Adenylyl sulfate (R00529, EC 2.7.7.4). Catalysed by sulfate adenylyltransferase: sat (HEP80_22705).
- Pyruvate + L-Aspartate 4-semialdehyde => (2S,4S)-4-Hydroxy-2,3,4,5-tetrahydrodipicolinate. L-Aspartate 4-semialdehyde + Pyruvate <=> (2S,4S)-4-Hydroxy-2,3,4,5-tetrahydrodipicolinate + H2O (R10147, EC 4.3.3.7). Catalysed by 4-hydroxy-tetrahydrodipicolinate synthase: dapA (HEP80_01190).
